Alternate Carbon Metabolism in an organism or community that the file does not name
Subsystem of SRR9219895.asm1 (Gibbons-Lab/2021_microbiome_course_data), a genome-scale metabolic model of an organism or community that the file does not name. It holds 112 reactions and 97 genes.
The model file names no subsystems; reactions are grouped by the subsystem or pathway that their identifiers have in BiGG, VMH, KEGG or MetaCyc, so a group may be only a fragment of its pathway.

reaction | equation | compartment | EC | gene rule | PMID
12PPDt: S-Propane-1,2-diol facilitated transport | (S)-Propane-1,2-diol [extracellular space] <-> (S)-Propane-1,2-diol [cytosol] | several | - | k141_171_82 or k141_85_76 | -
2DGLCNRx: 2-dehydro-D-gluconate reductase (NADH) | 2-Dehydro-D-gluconate + H+ + NADH -> D-Gluconate + NAD+ | cytosol | - | k141_39_8 | -
5DKGR: 5-keto-D-gluconate 5-reductase | D-Gluconate + NAD+ <-> 5-Dehydro-D-gluconate + H+ + NADH | cytosol | - | k141_85_18 | -
5DGLCNR: 5-dehydro-D-gluconate reductase | 5-Dehydro-D-gluconate + H+ + NADPH -> D-Gluconate + NADP+ | cytosol | 1.1.1.69 | k141_38_28 or k141_85_18 | -
GNK: Gluconokinase | ATP + D-Gluconate -> 6-Phospho-D-gluconate + ADP + H+ | cytosol | 2.7.1.12 | k141_87_6 | -
IDOND: L-idonate 5-dehydrogenase | 5-Dehydro-D-gluconate + H+ + NADH <-> L-Idonate + NAD+ | cytosol | 1.1.1.264, 1.1.1.366 | - | -
2DGLCNRy: 2-dehydro-D-gluconate reductase (NADPH) | 2-Dehydro-D-gluconate + H+ + NADPH -> D-Gluconate + NADP+ | cytosol | 1.1.1.215 | k141_39_8 | -
AAMYLpp: Alpha-amylase (periplasm) | 1,4-alpha-D-glucan -> Maltohexaose | periplasm | - | k141_102_46 | -
AB6PGH: Arbutin 6-phosphate glucohydrolase | Arbutin 6-phosphate + H2O -> D-Glucose 6-phosphate + Hydroquinone | cytosol | 3.2.1.86 | k141_26_15 or k141_52_56 or k141_52_57 or (k141_52_56 and k141_52_57) | -
PGMT: Phosphoglucomutase | D-Glucose 1-phosphate <-> D-Glucose 6-phosphate | cytosol | 5.4.2.2, 5.4.2.5, 5.4.2.8 | k141_135_7 or k141_2_4 or k141_52_60 or k141_54_30 or k141_85_55 | -
ACM6PH: N-acetylmuramate 6-phosphate hydrolase | N-acetylmuramate 6-phosphate + H2O -> N-Acetyl-D-glucosamine 6-phosphate + D-Lactate | cytosol | 4.2.1.126 | k141_26_54 | -
AGDC: N-acetylglucosamine-6-phosphate deacetylase | N-Acetyl-D-glucosamine 6-phosphate + H2O -> Acetate + D-Glucosamine 6-phosphate | cytosol | 3.5.1.25 | k141_190_94 | -
G6PDA: Glucosamine-6-phosphate deaminase | D-Glucosamine 6-phosphate + H2O -> D-Fructose 6-phosphate + Ammonium | cytosol | 3.5.99.6 | k141_171_66 | -
F6PP: D-fructose 6-phosphate phosphatase | D-Fructose 6-phosphate + H2O -> D-Fructose + Phosphate | cytosol | - | k141_110_30 or k141_131_47 or k141_171_78 | -
HEX7: Hexokinase (D-fructose:ATP) | ATP + D-Fructose -> ADP + D-Fructose 6-phosphate + H+ | cytosol | 2.7.1.1, 2.7.1.4 | k141_184_17 or k141_189_8 or k141_52_6 | -
MAN6PI: Mannose-6-phosphate isomerase | D-Mannose 6-phosphate <-> D-Fructose 6-phosphate | cytosol | 5.3.1.8 | k141_184_16 | -
SBTPD: Sorbitol-6-phosphate dehydrogenase | NAD+ + D-Sorbitol 6-phosphate <-> D-Fructose 6-phosphate + H+ + NADH | cytosol | 1.1.1.140 | k141_38_28 | -
AMANAPEr: N-acetylmannosamine 6-phosphate epimerase | N-Acetyl-D-mannosamine 6-phosphate <-> N-Acetyl-D-glucosamine 6-phosphate | cytosol | 5.1.3.9 | k141_26_6 or k141_92_20 | -
ADNUC: Adenosine hydrolase | Adenosine + H2O -> Adenine + D-Ribose | cytosol | 3.2.2.1, 3.2.2.7, 3.2.2.8 | k141_110_4 | -
RBK: Ribokinase | ATP + D-Ribose -> ADP + H+ + Alpha-D-Ribose 5-phosphate | cytosol | 2.7.1.15 | k141_184_17 | -
PPM: Phosphopentomutase | Alpha-D-Ribose 1-phosphate <-> Alpha-D-Ribose 5-phosphate | cytosol | 5.4.2.2, 5.4.2.7 | k141_193_16 or k141_2_4 or k141_52_60 or k141_54_30 | -
R5PP: Ribose 5-phosphate phosphatase | H2O + Alpha-D-Ribose 5-phosphate -> Phosphate + D-Ribose | cytosol | - | k141_110_30 or k141_171_78 | -
ALCD4: Alcohol dehydrogenase (butanol) | Butanol + NAD+ <-> Butanal + H+ + NADH | cytosol | 1.1.1.- | k141_85_11 | -
ALDD4: Aldehyde dehydrogenase (butanal, NAD) | Butanal + H2O + NAD+ -> Butyrate (n-C4:0) + 2 H+ + NADH | cytosol | - | k141_152_20 | -
ALDD19xr: Aldehyde dehydrogenase (phenylacetaldehyde, NAD) | H2O + NAD+ + Phenylacetaldehyde <-> 2 H+ + NADH + Phenylacetic acid | cytosol | 1.2.1.39, 1.2.1.5 | k141_152_20 | -
ALTRH: Altronate hydrolase | D-Altronate -> 2-Dehydro-3-deoxy-D-gluconate + H2O | cytosol | 4.2.1.7 | k141_189_18 | -
DDGLK: 2-dehydro-3-deoxygluconokinase | 2-Dehydro-3-deoxy-D-gluconate + ATP -> 2-Dehydro-3-deoxy-D-gluconate 6-phosphate + ADP + H+ | cytosol | 2.7.1.178, 2.7.1.45 | k141_26_23 or k141_38_26 | -
AMANK: N-acetyl-D-mannosamine kinase | N-Acetyl-D-mannosamine + ATP -> N-Acetyl-D-mannosamine 6-phosphate + ADP + H+ | cytosol | 2.7.1.60 | k141_137_2 or k141_52_6 | -
ARGDr: Arginine deiminase | L-Arginine + H2O -> L-Citrulline + Ammonium | cytosol | 3.5.3.6 | k141_98_37 | -
ASCBPL: L-ascorbate 6-phosphate lactonase | L-ascorbate-6-phosphate + H2O -> 3-keto-L-gulonate-6-phosphate + H+ | cytosol | 3.1.1.- | k141_110_64 | -
KG6PDC: 3-keto-L-gulonate 6-phosphate decarboxylase | 3-keto-L-gulonate-6-phosphate + H+ -> CO2 + L-Xylulose 5-phosphate | cytosol | 4.1.1.85 | k141_110_59 | -
X5PL3E: L-xylulose 5-phosphate 3-epimerase | L-Xylulose 5-phosphate -> L-Ribulose 5-phosphate | cytosol | 5.-.-.-, 5.1.3.22 | k141_110_58 | -
RBP4E: L-ribulose-phosphate 4-epimerase | L-Ribulose 5-phosphate <-> D-Xylulose 5-phosphate | cytosol | 5.1.3.4 | k141_110_57 or k141_187_38 | -
BGLA1: 6-phospho-beta-glucosidase | 6-Phospho-beta-D-glucosyl-(1,4)-D-glucose + H2O -> D-Glucose 6-phosphate + D-Glucose | cytosol | - | k141_188_26 or k141_52_56 or k141_52_57 | -
CYTDH: Cytidine hydrolase | Cytidine + H2O -> Cytosine + D-Ribose | cytosol | 3.2.2.3, 3.2.2.8 | k141_110_4 | -
DC6PH: Diacetylchitobiose-6-phosphate hydrolase | Diacetylchitobiose-6-phosphate + H2O -> N-Acetyl-D-glucosamine 6-phosphate + N-Acetyl-D-glucosamine | cytosol | - | k141_52_56 | -
DKGLCNR1: 2,5-diketo-D-gluconate reductase | 2,5-diketo-D-gluconate + H+ + NADPH -> 2-Dehydro-L-gulonate + NADP+ | cytosol | - | k141_188_13 or k141_33_117 or k141_47_25 or k141_6_30 | -
2DGULRx: 2-dehydro-L-gulonate reductase (NADH) | 2-Dehydro-L-gulonate + H+ + NADH -> L-Idonate + NAD+ | cytosol | - | k141_39_8 | -
2DGULRy: 2-dehydro-L-gulonate reductase (NADPH) | 2-Dehydro-L-gulonate + H+ + NADPH -> L-Idonate + NADP+ | cytosol | - | k141_39_8 | -
DKGLCNR2x: 2,5-diketo-D-gluconate reductase (NADH) | 2,5-diketo-D-gluconate + H+ + NADH -> 5-Dehydro-D-gluconate + NAD+ | cytosol | - | k141_39_8 | -
DKGLCNR2y: 2,5-diketo-D-gluconate reductase (NADPH) | 2,5-diketo-D-gluconate + H+ + NADPH -> 5-Dehydro-D-gluconate + NADP+ | cytosol | 1.1.1.215 | k141_39_8 | -
DRBK: Deoxyribokinase | ATP + Deoxyribose -> 2-Deoxy-D-ribose 5-phosphate + ADP + H+ | cytosol | 2.7.1.15 | k141_184_17 | -
DRPA: Deoxyribose-phosphate aldolase | 2-Deoxy-D-ribose 5-phosphate -> Acetaldehyde + Glyceraldehyde 3-phosphate | cytosol | 4.1.2.4 | k141_193_22 | -
ALDD2x: Aldehyde dehydrogenase (acetaldehyde, NAD) | Acetaldehyde + H2O + NAD+ -> Acetate + 2 H+ + NADH | cytosol | 1.2.1.3, 1.2.1.5 | k141_152_20 | -
ALDD2y: Aldehyde dehydrogenase (acetaldehyde, NADP) | Acetaldehyde + H2O + NADP+ -> Acetate + 2 H+ + NADPH | cytosol | 1.2.1.-, 1.2.1.4, 1.2.1.5 | k141_152_20 or k141_161_8 | -
DDPGALA: 2-dehydro-3-deoxy-6-phosphogalactonate aldolase | 2-Dehydro-3-deoxy-D-galactonate 6-phosphate <-> Glyceraldehyde 3-phosphate + Pyruvate | cytosol | 4.1.2.21, 4.1.2.55 | k141_38_27 | -
GAPP: Glyceraldehyde-3-phosphate phosphatase | Glyceraldehyde 3-phosphate + H2O -> D-Glyceraldehyde + Phosphate | cytosol | - | k141_26_40 | -
ALCD19: Alcohol dehydrogenase (glycerol) | D-Glyceraldehyde + H+ + NADH <-> Glycerol + NAD+ | cytosol | 1.1.1.21, 1.1.1.72 | k141_125_24 or k141_69_62 or k141_85_11 | -
GLYCDx: Glycerol dehydrogenase | Glycerol + NAD+ -> Dihydroxyacetone + H+ + NADH | cytosol | 1.1.1.6 | k141_171_100 | -
DHAPT: Dihydroxyacetone phosphotransferase | Dihydroxyacetone + Phosphoenolpyruvate -> Dihydroxyacetone phosphate + Pyruvate | cytosol | 2.7.1.121 | (k141_85_46 and k141_85_47) or (k141_118_53 and k141_118_54 and k141_85_46 and k141_85_47) or (k141_118_53 and k141_118_54 and k141_85_45 and k141_85_46 and k141_85_47) | -
G3PD2: Glycerol-3-phosphate dehydrogenase (NADP) | Glycerol 3-phosphate + NADP+ <-> Dihydroxyacetone phosphate + H+ + NADPH | cytosol | 1.1.1.94 | k141_131_16 or k141_52_34 | -
RMPA: Rhamnulose-1-phosphate aldolase | L-Rhamnulose 1-phosphate <-> Dihydroxyacetone phosphate + L-Lactaldehyde | cytosol | 4.1.2.19 | - | -
TGBPA: Tagatose-bisphosphate aldolase | D-Tagatose 1,6-biphosphate <-> Dihydroxyacetone phosphate + Glyceraldehyde 3-phosphate | cytosol | 4.1.2.40 | k141_171_91 or k141_22_6 | -
LCADi: Lactaldehyde dehydrogenase | H2O + L-Lactaldehyde + NAD+ -> 2 H+ + L-Lactate + NADH | cytosol | 1.2.1.22 | k141_152_20 | -
GLYK: Glycerol kinase | ATP + Glycerol -> ADP + Glycerol 3-phosphate + H+ | cytosol | 2.7.1.30 | k141_85_74 | -
G3PT: Glycerol-3-phosphatase | Glycerol 3-phosphate + H2O -> Glycerol + Phosphate | cytosol | 3.1.3.2, 3.1.3.21 | k141_131_47 or k141_171_78 | -
PPM2: Phosphopentomutase 2 (deoxyribose) | 2-Deoxy-D-ribose 1-phosphate <-> 2-Deoxy-D-ribose 5-phosphate | cytosol | 5.4.2.7 | k141_193_16 | -
F1PP: D-fructose 1-phosphate phosphatase | D-Fructose 1-phosphate + H2O -> D-Fructose + Phosphate | cytosol | - | k141_110_30 | -
FFSD: Beta-fructofuranosidase | H2O + Sucrose 6-phosphate -> D-Fructose + D-Glucose 6-phosphate | cytosol | 3.2.1.26 | k141_162_3 | -
FRUK: Fructose-1-phosphate kinase | ATP + D-Fructose 1-phosphate -> ADP + D-Fructose 1,6-bisphosphate + H+ | cytosol | 2.7.1.56 | k141_114_14 or k141_171_92 | -
G2PP: Glycerol-2-phosphate phosphatase | Glycerol 2-phosphate + H2O -> Glycerol + Phosphate | cytosol | 3.1.3.19 | k141_190_50 | -
GALCTD: Galactarate dehydratase | D-Galactarate -> 5-Dehydro-4-deoxy-D-glucarate + H2O | cytosol | 4.2.1.42 | k141_189_18 | -
GLCRAL: 5-dehydro-4-deoxyglucarate aldolase | 5-Dehydro-4-deoxy-D-glucarate -> 2-Hydroxy-3-oxopropanoate + Pyruvate | cytosol | 4.1.2.20 | - | -
HPYRI: Hydroxypyruvate isomerase | Hydroxypyruvate <-> 2-Hydroxy-3-oxopropanoate | cytosol | 5.3.1.22 | - | -
TRSARr: Tartronate semialdehyde reductase | 2-Hydroxy-3-oxopropanoate + H+ + NADH <-> (R)-Glycerate + NAD+ | cytosol | 1.1.1.60 | k141_118_50 | -
GALCTND: Galactonate dehydratase | D-Galactonate -> 2-Dehydro-3-deoxy-D-galactonate + H2O | cytosol | 4.2.1.140, 4.2.1.6 | - | -
DDGALK: 2-dehydro-3-deoxygalactonokinase | 2-Dehydro-3-deoxy-D-galactonate + ATP -> 2-Dehydro-3-deoxy-D-galactonate 6-phosphate + ADP + H+ | cytosol | 2.7.1.178, 2.7.1.58 | - | -
GALS3: A-galactosidase (melibiose) | H2O + Melibiose -> D-Galactose + D-Glucose | cytosol | 3.2.1.22 | k141_114_29 | -
GALKr: Galactokinase | ATP + D-Galactose <-> ADP + Alpha-D-Galactose 1-phosphate + H+ | cytosol | 2.7.1.6 | k141_2_22 or k141_85_22 | -
GLTPD: Galactitol-1-phosphate dehydrogenase | Galactitol 1-phosphate + NAD+ <-> H+ + NADH + D-Tagatose 6-phosphate | cytosol | 1.1.1.251 | k141_33_130 | -
PFK_2: Phosphofructokinase | ATP + D-Tagatose 6-phosphate -> ADP + H+ + D-Tagatose 1,6-biphosphate | cytosol | 2.7.1.11, 2.7.1.144, 2.7.1.56 | k141_114_14 or k141_171_92 or k141_61_2 | -
GUI1: Glucuronate isomerase (D-glucuronate) | D-Glucuronate <-> D-Fructuronate | cytosol | 5.3.1.12 | k141_189_17 | -
GUI2: Glucuronate isomerase (D-galacturonate) | D-Galacturonate <-> D-Tagaturonate | cytosol | 5.3.1.12 | k141_189_17 | -
TAGURr: Tagaturonate reductase | D-Altronate + NAD+ <-> H+ + NADH + D-Tagaturonate | cytosol | 1.1.1.58 | k141_189_19 or k141_189_20 | -
HPYRRx: Hydroxypyruvate reductase (NADH) | H+ + Hydroxypyruvate + NADH -> (R)-Glycerate + NAD+ | cytosol | 1.1.1.26, 1.1.1.29, 1.1.1.81 | k141_140_13 or k141_167_24 or k141_39_8 | -
HPYRRy: Hydroxypyruvate reductase (NADPH) | H+ + Hydroxypyruvate + NADPH -> (R)-Glycerate + NADP+ | cytosol | 1.1.1.79, 1.1.1.81 | k141_39_8 | -
HXCT: Acetyl-CoA:hexanoate-CoA transferase | Acetyl-CoA + Hexanoate (n-C6:0) -> Acetate + Hexanoyl-CoA (n-C6:0CoA) | cytosol | 2.8.3.8 | - | -
LACZ: B-galactosidase | H2O + Lactose -> D-Galactose + D-Glucose | cytosol | 3.2.1.108, 3.2.1.23 | k141_114_30 or k141_119_20 or k141_45_7 | -
LACZpp: B-galactosidase | H2O + Lactose -> D-Galactose + D-Glucose | periplasm | 3.2.1.108, 3.2.1.23 | k141_45_7 | -
MANPGH: 2-O-alpha-mannosyl-6-phosphate-D-glycerate hydrolase | H2O + 2(alpha-D-Mannosyl-6-phosphate)-D-glycerate -> (R)-Glycerate + D-Mannose 6-phosphate | cytosol | 3.2.1.170 | k141_189_7 | -
MN6PP: Mannose 6-phosphate phosphatase | H2O + D-Mannose 6-phosphate -> D-Mannose + Phosphate | cytosol | - | k141_110_30 or k141_171_78 or k141_26_40 | -
HEX4: Hexokinase (D-mannose:ATP) | ATP + D-Mannose -> ADP + H+ + D-Mannose 6-phosphate | cytosol | 2.7.1.1, 2.7.1.7 | k141_52_6 | -
PMANM: Phosphomannomutase | D-Mannose 1-phosphate <-> D-Mannose 6-phosphate | cytosol | 5.4.2.8 | k141_173_27 or k141_2_4 or k141_52_60 or k141_54_30 | -
MBCOAi: 3-Methylbutanoyl-CoA:(acceptor) 2,3-oxidoreductase | FAD + Isovaleryl-CoA <-> 3-Methylbut-2-enoyl-CoA + FADH2 | cytosol | 1.3.8.4, 1.3.8.7, 1.3.99.10 | - | -
MLTG5: Maltodextrin glucosidase (maltoheptaose) | H2O + Maltoheptaose -> D-Glucose + Maltohexaose | cytosol | 3.2.1.20 | k141_102_46 or k141_145_10 | -
MLTG4: Maltodextrin glucosidase (maltohexaose) | H2O + Maltohexaose -> D-Glucose + Maltopentaose | cytosol | 3.2.1.20 | k141_102_46 or k141_145_10 | -
MLTG3: Maltodextrin glucosidase (maltopentaose) | H2O + Maltopentaose -> D-Glucose + Maltotetraose | cytosol | 3.2.1.20, 3.2.1.74 | k141_102_46 or k141_145_10 | -
MLTG2: Maltodextrin glucosidase (maltotetraose) | H2O + Maltotetraose -> D-Glucose + Maltotriose | cytosol | - | k141_102_46 or k141_145_10 | -
MLTG1: Maltodextrin glucosidase (maltotriose) | H2O + Maltotriose -> D-Glucose + Maltose | cytosol | 3.2.1.20 | k141_102_46 or k141_145_10 | -
MTI: Maltose trehalose isomerase | Trehalose <-> Maltose | cytosol | 5.4.99.16 | k141_102_11 or k141_130_16 or k141_145_10 | -
MMCD: Methylmalonyl-CoA decarboxylase | H+ + (S)-Methylmalonyl-CoA -> CO2 + Propanoyl-CoA | cytosol | 4.1.1.41, 4.1.1.9 | - | -
PCNO: Propanoyl-CoA:NADP+ 2-oxidoreductase | NADP+ + Propanoyl-CoA <-> H+ + NADPH + Propenoyl-CoA | cytosol | 1.3.1.-, 1.3.1.84 | k141_125_24 | -
PTA2: Phosphate acetyltransferase | Phosphate + Propanoyl-CoA -> CoA + Propanoyl phosphate | cytosol | 2.3.1.222, 2.3.1.8 | k141_125_7 | -
PPAKr: Propionate kinase | ADP + Propanoyl phosphate <-> ATP + Propionate (n-C3:0) | cytosol | 2.7.2.15 | k141_6_19 | -
OBTFL: 2-Oxobutanoate formate lyase | 2-Oxobutanoate + CoA -> Formate + Propanoyl-CoA | cytosol | 2.3.1.54 | k141_33_36 or k141_33_37 or (k141_33_36 and k141_33_37) | -
PGLYCP: Phosphoglycolate phosphatase | 2-Phosphoglycolate + H2O -> Glycolate + Phosphate | cytosol | 3.1.3.18 | k141_73_3 or k141_85_55 | -
GLYCTO2: Glycolate oxidase | Glycolate + Ubiquinone-8 -> Glyoxylate + Ubiquinol-8 | cytosol | - | k141_171_56 | -
GLYCTO3: Glycolate oxidase | Glycolate + Menaquinone 8 -> Glyoxylate + Menaquinol 8 | cytosol | - | k141_171_56 | -
GLYCTO4: Glycolate oxidase | 2-Demethylmenaquinone 8 + Glycolate -> 2-Demethylmenaquinol 8 + Glyoxylate | cytosol | - | k141_171_56 | -
PPDOy: Propane-1,2-diol:NADP+ 1-oxidoreductase | H+ + D-Lactaldehyde + NADPH -> (R)-Propane-1,2-diol + NADP+ | cytosol | 1.1.1 | k141_33_117 or k141_47_25 | -
RMI: L-rhamnose isomerase | L-Rhamnose <-> L-Rhamnulose | cytosol | 5.3.1.14 | - | -
RMK: Rhamnulokinase | ATP + L-Rhamnulose -> ADP + H+ + L-Rhamnulose 1-phosphate | cytosol | 2.7.1.5 | k141_190_10 | -
SUCR: Sucrose hydrolyzing enzyme | H2O + Sucrose -> D-Fructose + D-Glucose | cytosol | 2.4.1.10, 2.4.1.4, 2.4.1.9, 3.2.1.10, 3.2.1.20, 3.2.1.26, 3.2.1.48 | k141_102_11 or k141_145_10 or k141_162_3 | -
TRE6PH: Trehalose-6-phosphate hydrolase | H2O + Alpha,alpha'-Trehalose 6-phosphate -> D-Glucose 6-phosphate + D-Glucose | cytosol | 3.2.1.122, 3.2.1.93 | k141_130_16 or k141_145_10 | -
UDPG4E: UDPglucose 4-epimerase | UDPglucose <-> UDPgalactose | cytosol | 5.1.3.2 | k141_172_4 or k141_180_11 | -
URIH: Uridine hydrolase | H2O + Uridine -> D-Ribose + Uracil | cytosol | 3.2.2.3 | k141_110_4 | -
XYLI1: Xylose isomerase | D-Xylose <-> D-Xylulose | cytosol | 5.3.1.5 | - | -
XYLK: Xylulokinase | ATP + D-Xylulose -> ADP + H+ + D-Xylulose 5-phosphate | cytosol | 2.7.1.17 | k141_87_6 | -
GGGABADr: Gamma-glutamyl-gamma aminobutyric acid dehydrogenase | Gamma-glutamyl-gamma-butyraldehyde + H2O + NADP+ <-> Gamma-glutamyl-gamma aminobutyric acid + 2 H+ + NADPH | cytosol | 1.2.1.- | - | -
GGGABAH: Gamma-glutamyl-gamma-aminobutyric acid hydrolase | Gamma-glutamyl-gamma aminobutyric acid + H2O -> 4-Aminobutanoate + L-Glutamate | cytosol | 3.5.1.94 | k141_110_43 | -
GGPTRCS: Gamma glutamyl putrescine synthase | ATP + L-Glutamate + Putrescine -> ADP + Gamma-glutamyl-putrescine + H+ + Phosphate | cytosol | 6.3.1.11 | k141_83_8 | -
GGPTRCO: Gamma glutamyl putrescine oxidase | Gamma-glutamyl-putrescine + H2O + O2 -> Gamma-glutamyl-gamma-butyraldehyde + Hydrogen peroxide + Ammonium | cytosol | - | - | -

Genes: k141_171_82, k141_85_76, k141_39_8, k141_38_28, k141_85_18, k141_102_46, k141_26_15, k141_52_56, k141_52_57, k141_26_54, k141_110_4, k141_190_94, k141_125_24, k141_69_62, k141_85_11, k141_152_20, k141_161_8, k141_189_18, k141_26_6, k141_92_20, k141_137_2, k141_52_6, k141_98_37, k141_110_64, k141_188_26, k141_26_23, k141_38_26, k141_38_27, k141_85_46, k141_85_47, k141_118_53, k141_118_54, k141_85_45, k141_188_13, k141_33_117, k141_47_25, k141_6_30, k141_184_17, k141_193_22, k141_110_30, k141_131_47, k141_171_78, k141_162_3, k141_114_14, k141_171_92, k141_190_50, k141_131_16, k141_52_34, k141_171_66, k141_2_22, k141_85_22, k141_114_29, k141_26_40, k141_110_43, k141_83_8, k141_33_130, k141_171_100, k141_171_56, k141_85_74, k141_87_6, k141_189_17, k141_189_8, k141_140_13, k141_167_24, k141_110_59, k141_114_30, k141_119_20, k141_45_7, k141_184_16, k141_189_7, k141_145_10, k141_102_11, k141_130_16, k141_33_36, k141_33_37, k141_61_2, k141_73_3, k141_85_55, k141_135_7, k141_2_4, k141_52_60, k141_54_30, k141_173_27, k141_6_19, k141_193_16, k141_125_7, k141_110_57, k141_187_38, k141_190_10, k141_189_19, k141_189_20, k141_171_91, k141_22_6, k141_118_50, k141_172_4, k141_180_11, k141_110_58